One subsystem of SRR9206290.asm1 (Gibbons-Lab/2021_microbiome_course_data), a genome-scale metabolic model of an organism or community that the file does not name: 3 reactions and 4 genes.
The model file names no subsystems; reactions are grouped by the subsystem or pathway that their identifiers have in BiGG, VMH, KEGG or MetaCyc, so a group may be only a fragment of its pathway.

reaction | equation | compartment | EC | gene rule | PMID
Anthranilate synthase 2 | Chorismate + Ammonium => Anthranilate + H2O + H+ + Pyruvate | cytosol | 4.1.3.27 | k141_15_5 or k141_15_6 or (k141_15_5 and k141_15_6) | -
L-Arogenate hydro-lyase | L-Arogenate => CO2 + H2O + L-Phenylalanine | cytosol | 4.2.1.51, 4.2.1.91 | k141_37_102 | -
Quinate dehydrogenase  NADP | NADP+ + Quinate <=> 3-Dehydroquinate + H+ + NADPH | cytosol | - | k141_128_123 | -

Subsystem: Phenylalanine, tyrosine and tryptophan biosynthesis